Intracellular source/sink in Borreliella burgdorferi B31
Subsystem of Borrelia_burgdorferi_B31_SEED_model (dengxiao01/model_contorl), a genome-scale metabolic model of Borreliella burgdorferi B31. It holds 2 reactions.
The model file names no subsystems; reactions are grouped by the subsystem or pathway that their identifiers have in BiGG, VMH, KEGG or MetaCyc, so a group may be only a fragment of its pathway.

Boundary reactions, extracellular region, both ways: Na(+); L-valine.